Geobacter metallireducens GS-15_GCF_000012925.1.seed (wupeng1998/PEAR): Fructose and mannose metabolism
Organism: Geobacter metallireducens
6 reactions and 7 genes.
The model file names no subsystems; reactions are grouped by the subsystem or pathway that their identifiers have in BiGG, VMH, KEGG or MetaCyc, so a group may be only a fragment of its pathway.

1. GDP-L-fucose:NADP+ 4-oxidoreductase (3,5-epimerizing) (rxn03962_c0), EC 1.1.1.271
   NADP + GDP-L-fucose ⇌ NADPH + H+ + GDP-4-dehydro-D-rhamnose  (cytosol)
   Genes: WP_004514785.1

2. D-Mannose 6-phosphate 1,6-phosphomutase (rxn01329_c0), EC 5.4.2.8
   D-mannose-6-phosphate ⇌ D-Mannose1-phosphate  (cytosol)
   Genes: WP_004512720.1 or WP_004514385.1 or WP_011366156.1

3. GTP:alpha-D-mannose-1-phosphate guanylyltransferase (rxn00641_c0), EC 2.7.7.13
   GTP + D-Mannose1-phosphate → PPi + GDP-mannose  (cytosol)
   Genes: WP_004513760.1

4. GDP-mannose 4,6-hydro-lyase (GDP-4-dehydro-6-deoxy-D-mannose-forming) (rxn00642_c0), EC 4.2.1.47
   GDP-mannose → H2O + GDP-4-dehydro-D-rhamnose  (cytosol)
   Genes: WP_004511579.1 or WP_004514786.1

5. GDP:D-mannose-1-phosphate guanylyltransferase (rxn00640_c0), EC 2.7.7.22
   GDP + D-Mannose1-phosphate → Phosphate + GDP-mannose  (cytosol)
   Genes: WP_004513760.1

6. D-mannose-6-phosphate aldose-ketose-isomerase (rxn15270_c0), EC 5.3.1.8
   D-mannose-6-phosphate → 6-O-phosphonato-beta-D-fructofuranose  (cytosol)